One subsystem of 664662.50 (emmamglass/PATHGENN), a genome-scale metabolic model of Borreliella bavariensis: 4 reactions and 3 genes.
The model file names no subsystems; reactions are grouped by the subsystem or pathway that their identifiers have in BiGG, VMH, KEGG or MetaCyc, so a group may be only a fragment of its pathway.
Gene identifiers with a prefix, such as bga:BG0026, appear to be sequence matches in KEGG and can belong to other species.

1. Methenyltetrahydrofolate Cyclohydrolase, EC 3.5.4.9
   10-Formyltetrahydrofolate + H+ <=> 5-10-Methenyltetrahydrofolate + H2O  (cytosol)
   Genes: bga:BG0026

2. Methylenetetrahydrofolate Dehydrogenase (Nadp+), EC 1.5.1.5
   NADPH + 5-10-Methenyltetrahydrofolate <=> NADP + 5-10-Methylenetetrahydrofolate  (cytosol)
   Genes: bga:BG0026

3. 10-Formyltetrahydrofolate:L-methionyl-tRNA N-formyltransferase, EC 2.1.2.9
   L-Methionyl-tRNA + 10-Formyltetrahydrofolate <=> N-Formylmethionyl-tRNA + H+ + Tetrahydrofolate  (cytosol)
   Genes: bga:BG0063 or eat:EAT1b_2867

4. 10-formyltetrahydrofolate:NADP+ oxidoreductase, EC 1.5.1.6
   10-Formyltetrahydrofolate + H2O + NADP => NADPH + CO2 + H+ + Tetrahydrofolate  (cytosol)

Genes: bga:BG0026, bga:BG0063, eat:EAT1b_2867

Subsystem: One carbon pool by folate